blankName (saracardoso/Metabolic_Models): Riboflavin metabolism
Organism: Homo sapiens
6 reactions and 13 genes.

- FAD + H2O -> AMP + FMN + 2 H+ in the cytosol. MAR06509 (EC 3.6.1.9, 3.6.1.18), encoded by ENPP3 or ENPP1. PMID 11579996, 11946484, 1315502, 5636362, 8881717, 9211338. Closed in the default model.
- FMN + H2O -> Pi + riboflavin in the cytosol. MAR06507 (EC 3.1.3.2), encoded by ACP3 or ACP5 or ACP4 or ACP1 or PXYLP1 or ACP6 or ACP7. PMID 12623014, 14630025. Closed in the default model.
- ATP + riboflavin -> ADP + FMN + H+ in the cytosol. MAR06506 (EC 2.7.1.26), encoded by RFK. PMID 12623014, 14630025.
- ATP + FMN + H+ -> FAD + PPi in the cytosol. MAR06508 (EC 2.7.7.2), encoded by FLAD1 or LENEP. PMID 16643857, 2157358, 6298797.
- FAD + H+ + NADH -> FADH2 + NAD+ in the cytosol. MAR06510 (EC 1.5.1.38), no gene assigned. PMID 10620517. Closed in the default model.
- FAD + H+ + NADPH -> FADH2 + NADP+ in the cytosol. MAR06511 (EC 1.5.1.30), encoded by BLVRB. PMID 10620517.